One subsystem of Genome-scale model of Yarrowia lipolytica W29 (Ampholyt/ppa-yli-comparison), a genome-scale metabolic model of Yarrowia lipolytica: 7 reactions.

- H2O_H2O [cytosol] <-> H2O_H2O [vacuoluar-membrane]. H2O transport, cytoplasm-vacuolar membrane, no gene assigned.
- phosphate_H3O4P [cytosol] <-> phosphate_H3O4P [vacuoluar-membrane]. phosphate transport, cytoplasm-vacuolar membrane, no gene assigned.
- H+_p+1 [cytosol] <-> H+_p+1 [vacuoluar-membrane]. H+ transport, cytoplasm-vacuolar membrane, no gene assigned.
- ATP_C10H16N5O13P3 [cytosol] <-> ATP_C10H16N5O13P3 [vacuoluar-membrane]. ATP transport, cytoplasm-vacuolar membrane, no gene assigned.
- ADP_C10H15N5O10P2 [cytosol] <-> ADP_C10H15N5O10P2 [vacuoluar-membrane]. ADP transport, cytoplasm-vacuolar membrane, no gene assigned.
- carbon dioxide_CO2 [cytosol] <-> carbon dioxide_CO2 [vacuoluar-membrane]. carbon dioxide transport, cytoplasm-vacuolar membrane, no gene assigned.
- 1-phosphatidyl-1D-myo-inositol 3,5-bisphosphate [vacuoluar-membrane] <-> 1-phosphatidyl-1D-myo-inositol 3,5-bisphosphate [cytosol]. 1-phosphatidyl-1D-myo-inositol 3,5-bisphosphate transport, vacuolar membrane-cytoplasm, no gene assigned.

Subsystem: Transport, vacuolar membrane